One subsystem of m9-EX_T4hcinnm_e:4.04Context_Model (extrevaro/e-merlin), a genome-scale metabolic model of Pseudomonas putida KT2440: 3 reactions and 2 genes.
The model file names no subsystems; reactions are grouped by the subsystem or pathway that their identifiers have in BiGG, VMH, KEGG or MetaCyc, so a group may be only a fragment of its pathway.

1. 2-C-methyl-D-erythritol 2,4-cyclodiphosphate synthase, EC 4.6.1.12
   2-phospho-4-(cytidine 5'-diphospho)-2-C-methyl-D-erythritol => 2-C-methyl-D-erythritol 2,4-cyclodiphosphate + CMP C9H12N3O8P  (cytosol)
   Genes: PP_1618

2. 2-C-methyl-D-erythritol 4-phosphate cytidylyltransferase
   2-C-methyl-D-erythritol 4-phosphate + CTP C9H12N3O14P3 => 4-(cytidine 5'-diphospho)-2-C-methyl-D-erythritol + Diphosphate  (cytosol)
   Genes: PP_1614

3. 2-C-methyl-D-erythritol 2,4-cyclodiphosphate synthase, EC 4.6.1.12
   2-phospho-4-(cytidine 5'-diphospho)-2-C-methyl-D-erythritol => 2-C-methyl-D-erythritol 2,4-cyclodiphosphate + CMP C9H12N3O8P  (cytosol)
   Genes: PP_1618

Genes: PP_1618, PP_1614

Subsystem: Cofactor and Prosthetic Group Biosynthesis, Terpenoid backbone biosynthesis